Lahtvee2016 - Automatically generated model for S. cerevisiae - temp38_2 (BioModels MODEL1511100029): Nucleotide Salvage Pathway
Organism: Saccharomyces cerevisiae
13 reactions.

1. nucleoside-diphosphatase (GDP) (r0395)
   GDP + H2O => GMP + phosphate  (cytosol)

2. nucleoside-diphosphatase (UDP) (r0436)
   UDP + H2O => UMP + phosphate  (cytosol)

3. 5'-nucleotidase (UMP) (r0431)
   UMP + H2O => uridine + phosphate  (cytosol)

4. 5'-nucleotidase (IMP) (r0389)
   IMP + H2O => inosine + phosphate  (cytosol)

5. ATP diphosphohydrolase (r258_OLD)
   ATP + 2 H2O => AMP + 2 phosphate  (cytosol)

6. 5'-nucleotidase (CMP) (r0430)
   CMP + H2O => cytidine + phosphate  (cytosol)

7. GTP diphosphohydrolase (r701_OLD)
   GTP + 2 H2O => GMP + 2 phosphate  (cytosol)

8. nucleoside-diphosphatase (ADP) (r917_OLD)
   ADP + H2O => AMP + phosphate  (cytosol)

9. ribonucleoside-triphosphate reductase (ATP) (r1146_OLD)
   ATP + reduced thioredoxin => dATP + H2O + oxidized thioredoxin  (cytosol)

10. ribonucleoside-triphosphate reductase (GTP) (r1147b_OLD)
   GTP + reduced thioredoxin <=> dGTP + H2O + oxidized thioredoxin  (cytosol)

11. ribonucleoside-triphosphate reductase (CTP) (r1148_OLD)
   CTP + reduced thioredoxin <=> dCTP + H2O + oxidized thioredoxin  (cytosol)

12. ribonucleoside-triphosphate reductase (UTP) (r1149_OLD)
   dUTP + H2O + oxidized thioredoxin => UTP + reduced thioredoxin  (cytosol)

13. UTP diphosphohydrolase (r1297_OLD)
   UTP + 2 H2O => UMP + 2 phosphate  (cytosol)